Lysosome - Bacteroides fragilis BOB25
KEGG pathway bfb04142
Organism: Bacteroides fragilis BOB25 (Prokaryotes > Bacteria > Bacteroidota > Bacteroides)
Derived from the reference map by orthology, which does not show that the pathway is active here.
Class: Cellular Processes > Transport and catabolism

Genes
VU15_02685: alpha-N-acetylglucosaminidase [K01205; EC 3.2.1.50]
VU15_03760: alpha-L-fucosidase [K01206; EC 3.2.1.51]
VU15_07270: alpha-L-fucosidase [K01206; EC 3.2.1.51]
VU15_13900: alpha-1,3/4-fucosidase [K01206; EC 3.2.1.51]
VU15_15055: glycoside hydrolase family 29 [K01206; EC 3.2.1.51]
VU15_15270: alpha-L-fucosidase [K01206; EC 3.2.1.51]
VU15_17040: alpha-L-fucosidase [K01206; EC 3.2.1.51]
VU15_01210: beta-hexosaminidase [K12373; EC 3.2.1.52]
VU15_03045: beta-N-acetylhexosaminidase [K12373; EC 3.2.1.52]
VU15_04445: beta-hexosaminidase [K12373; EC 3.2.1.52]
VU15_07365: beta-N-acetylhexosaminidase [K12373; EC 3.2.1.52]
VU15_07375: beta-N-acetylhexosaminidase [K12373; EC 3.2.1.52]
VU15_09255: beta-hexosaminidase [K12373; EC 3.2.1.52]
VU15_13910: beta-hexosaminidase [K12373; EC 3.2.1.52]
VU15_13925: beta-N-acetylhexosaminidase [K12373; EC 3.2.1.52]
VU15_17140: beta-N-acetylhexosaminidase [K12373; EC 3.2.1.52]
VU15_19595: beta-hexosaminidase [K12373; EC 3.2.1.52]
VU15_07360: beta-mannosidase [K01192; EC 3.2.1.25]
VU15_07340: sialidase [K01186; EC 3.2.1.18]
VU15_17645: sialidase [K01186; EC 3.2.1.18]
VU15_19555: sialidase [K01186; EC 3.2.1.18]
VU15_18105: O-GlcNAcase [K01197; EC 3.2.1.35]
